pyruvate fermentation to butanoate in an organism or community that the file does not name
Subsystem of GCA_900200035.1 (dienerlab/2026_strain_course), a genome-scale metabolic model of an organism or community that the file does not name. It holds 45 reactions and 12 genes.

- CoA + 3-Oxoadipyl-CoA → Acetyl-CoA + Succinyl-CoA in the cytosol. Succinyl-CoA:acetyl-CoA C-acyltransferase (EC 2.3.1.16, 2.3.1.9), encoded by FZTC01000007_1_82 or FZTC01000019_1_107 or FZTC01000019_1_573 or FZTC01000022_1_259 or FZTC01000023_1_88 or FZTC01000034_1_29. KEGG R00829; MetaNetX MNXR94967.
- 2 Acetyl-CoA ⇌ CoA + Acetoacetyl-CoA in the cytosol. Acetyl-CoA:acetyl-CoA C-acetyltransferase (EC 2.3.1.16, 2.3.1.9), encoded by FZTC01000007_1_82 or FZTC01000019_1_107 or FZTC01000019_1_573 or FZTC01000022_1_259 or FZTC01000023_1_88 or FZTC01000034_1_29. KEGG R00238; MetaNetX MNXR95194.
- NAD + (S)-3-Hydroxybutyryl-CoA ⇌ H+ + NADH + Acetoacetyl-CoA in the cytosol. (S)-3-Hydroxybutanoyl-CoA:NAD+ oxidoreductase (EC 1.1.1.35), encoded by FZTC01000007_1_83 or FZTC01000019_1_105 or FZTC01000022_1_258. KEGG R01975; MetaNetX MNXR100541.
- Acetyl-CoA + Propionyl-CoA ⇌ CoA + 2-Methylacetoacetyl-CoA in the cytosol. acetyl-CoA:propanoyl-CoA 2-C-acetyltransferase (EC 2.3.1.16, 2.3.1.9), encoded by FZTC01000007_1_82 or FZTC01000019_1_107 or FZTC01000019_1_573 or FZTC01000022_1_259 or FZTC01000023_1_88 or FZTC01000034_1_29. KEGG R00927; MetaNetX MNXR95195.
- Acetyl-CoA + Butyryl-CoA ⇌ CoA + 3-Oxohexanoyl-CoA in the cytosol. butanoyl-CoA:acetyl-CoA C-butanoyltransferase (EC 2.3.1.16, 2.3.1.9), encoded by FZTC01000007_1_82 or FZTC01000019_1_107 or FZTC01000019_1_573 or FZTC01000022_1_259 or FZTC01000023_1_88 or FZTC01000034_1_29. KEGG R01177; MetaNetX MNXR95196.
- NAD + (S)-Hydroxyhexanoyl-CoA ⇌ H+ + NADH + 3-Oxohexanoyl-CoA in the cytosol. (S)-Hydroxyhexanoyl-CoA:NAD+ oxidoreductase (EC 1.1.1.35), encoded by FZTC01000007_1_83 or FZTC01000019_1_105 or FZTC01000022_1_258. KEGG R04748; MetaNetX MNXR100543.
- Acetyl-CoA + Octanoyl-CoA ⇌ CoA + 3-Oxodecanoyl-CoA in the cytosol. Octanoyl-CoA:acetyl-CoA C-acyltransferase (EC 2.3.1.16, 2.3.1.9), encoded by FZTC01000007_1_82 or FZTC01000019_1_107 or FZTC01000019_1_573 or FZTC01000022_1_259 or FZTC01000023_1_88 or FZTC01000034_1_29. KEGG R03778; MetaNetX MNXR95198.
- NAD + (S)-Hydroxydecanoyl-CoA ⇌ H+ + NADH + 3-Oxodecanoyl-CoA in the cytosol. (S)-Hydroxydecanoyl-CoA:NAD+ oxidoreductase (EC 1.1.1.35), encoded by FZTC01000007_1_83 or FZTC01000019_1_105 or FZTC01000022_1_258. KEGG R04743; MetaNetX MNXR100545.
- Acetyl-CoA + Myristoyl-CoA ⇌ CoA + 3-Oxopalmitoyl-CoA in the cytosol. myristoyl-CoA:acetylCoA C-myristoyltransferase (EC 2.3.1.16, 2.3.1.9), encoded by FZTC01000007_1_82 or FZTC01000019_1_107 or FZTC01000019_1_573 or FZTC01000022_1_259 or FZTC01000023_1_88 or FZTC01000034_1_29. KEGG R03991; MetaNetX MNXR95203.
- NAD + (S)-3-Hydroxyhexadecanoyl-CoA ⇌ H+ + NADH + 3-Oxopalmitoyl-CoA in the cytosol. (S)-3-Hydroxyhexadecanoyl-CoA:NAD+ oxidoreductase (EC 1.1.1.35), encoded by FZTC01000007_1_83 or FZTC01000019_1_105 or FZTC01000022_1_258. KEGG R04737; MetaNetX MNXR100548.
- Acetyl-CoA + Decanoyl-CoA ⇌ CoA + 3-Oxododecanoyl-CoA in the cytosol. Decanoyl-CoA:acetyl-CoA C-acyltransferase (EC 2.3.1.16, 2.3.1.9), encoded by FZTC01000007_1_82 or FZTC01000019_1_107 or FZTC01000019_1_573 or FZTC01000022_1_259 or FZTC01000023_1_88 or FZTC01000034_1_29. KEGG R04742; MetaNetX MNXR95200.
- NAD + (S)-3-Hydroxydodecanoyl-CoA ⇌ H+ + NADH + 3-Oxododecanoyl-CoA in the cytosol. (S)-3-Hydroxydodecanoyl-CoA:NAD+ oxidoreductase (EC 1.1.1.35), encoded by FZTC01000007_1_83 or FZTC01000019_1_105 or FZTC01000022_1_258. KEGG R04741; MetaNetX MNXR100546.
- Acetyl-CoA + Hexanoyl-CoA ⇌ CoA + 3-Oxooctanoyl-CoA in the cytosol. Hexanoyl-CoA:acetyl-CoA C-acyltransferase (EC 2.3.1.16, 2.3.1.9), encoded by FZTC01000007_1_82 or FZTC01000019_1_107 or FZTC01000019_1_573 or FZTC01000022_1_259 or FZTC01000023_1_88 or FZTC01000034_1_29. KEGG R04747; MetaNetX MNXR109092.
- NAD + (S)-Hydroxyoctanoyl-CoA ⇌ H+ + NADH + 3-Oxooctanoyl-CoA in the cytosol. (S)-Hydroxyoctanoyl-CoA:NAD+ oxidoreductase (EC 1.1.1.35), encoded by FZTC01000007_1_83 or FZTC01000019_1_105 or FZTC01000022_1_258. KEGG R04745; MetaNetX MNXR100544.
- CoA + Benzoyl acetyl-CoA ⇌ H+ + Acetyl-CoA + Benzoyl-CoA in the cytosol. rxn03796 (EC 2.3.1.16, 2.3.1.9), encoded by FZTC01000007_1_82 or FZTC01000019_1_107 or FZTC01000019_1_573 or FZTC01000022_1_259 or FZTC01000023_1_88 or FZTC01000034_1_29. KEGG R05506; MetaNetX MNXR109642.
- Acetyl-CoA + Acyl-CoA ⇌ CoA + 3-Oxoacyl-CoA in the cytosol. Acyl-CoA:acetyl-CoA C-acyltransferase (EC 2.3.1.16, 2.3.1.9), encoded by FZTC01000007_1_82 or FZTC01000019_1_107 or FZTC01000019_1_573 or FZTC01000022_1_259 or FZTC01000023_1_88 or FZTC01000034_1_29. KEGG R00391; MetaNetX MNXR100928.
- NAD + (S)-3-Hydroxyacyl-CoA ⇌ H+ + NADH + 3-Oxoacyl-CoA in the cytosol. (3S)-3-Hydroxyacyl-CoA:NAD+ oxidoreductase (EC 1.1.1.35), encoded by FZTC01000007_1_83 or FZTC01000019_1_105 or FZTC01000022_1_258. KEGG R01778; MetaNetX MNXR100551.
- H+ + CO2 + Acetyl-CoA + 2 Reducedferredoxin ⇌ Pyruvate + CoA + 2 Oxidizedferredoxin in the cytosol. pyruvate ferredoxin oxidoreductase (EC 1.2.7.1), no gene assigned.
- Acetyl-CoA + Lauroyl-CoA ⇌ CoA + 3-Oxotetradecanoyl-CoA in the cytosol. Lauroyl-CoA:acetyl-CoA C-acyltransferase (EC 2.3.1.16, 2.3.1.9), encoded by FZTC01000007_1_82 or FZTC01000019_1_107 or FZTC01000019_1_573 or FZTC01000022_1_259 or FZTC01000023_1_88 or FZTC01000034_1_29. KEGG R03858; MetaNetX MNXR95201.
- H+ + NADH + 3-Oxotetradecanoyl-CoA → NAD + (S)-3-Hydroxytetradecanoyl-CoA in the cytosol. (S)-3-Hydroxytetradecanoyl-CoA:NAD+ oxidoreductase (EC 1.1.1.35), encoded by FZTC01000007_1_83 or FZTC01000019_1_105 or FZTC01000022_1_258. KEGG R04739; MetaNetX MNXR100547.
- Acetyl-CoA + OPC6-CoA ⇌ CoA + 3-Oxo-OPC8-CoA in the cytosol. rxn07681 (EC 2.3.1.16, 2.3.1.9), encoded by FZTC01000007_1_82 or FZTC01000019_1_107 or FZTC01000019_1_573 or FZTC01000022_1_259 or FZTC01000023_1_88 or FZTC01000034_1_29. KEGG R07891; MetaNetX MNXR111474.
- NAD + 3-Hydroxy-OPC8-CoA ⇌ H+ + NADH + 3-Oxo-OPC8-CoA in the cytosol. rxn07680 (EC 1.1.1.35), encoded by FZTC01000007_1_83 or FZTC01000019_1_105 or FZTC01000022_1_258. KEGG R07890; MetaNetX MNXR111473.
- Acetyl-CoA + OPC4-CoA ⇌ CoA + 3-Oxo-OPC6-CoA in the cytosol. rxn07685 (EC 2.3.1.16, 2.3.1.9), encoded by FZTC01000007_1_82 or FZTC01000019_1_107 or FZTC01000019_1_573 or FZTC01000022_1_259 or FZTC01000023_1_88 or FZTC01000034_1_29. KEGG R07895; MetaNetX MNXR111478.
- NAD + 3-Hydroxy-OPC6-CoA ⇌ H+ + NADH + 3-Oxo-OPC6-CoA in the cytosol. rxn07684 (EC 1.1.1.35), encoded by FZTC01000007_1_83 or FZTC01000019_1_105 or FZTC01000022_1_258. KEGG R07894; MetaNetX MNXR111477.
- Acetyl-CoA + (+)-7-Isojasmonic acid CoA ⇌ CoA + 3-Oxo-OPC4-CoA in the cytosol. rxn07689 (EC 2.3.1.16, 2.3.1.9), encoded by FZTC01000007_1_82 or FZTC01000019_1_107 or FZTC01000019_1_573 or FZTC01000022_1_259 or FZTC01000023_1_88 or FZTC01000034_1_29. KEGG R07899; MetaNetX MNXR111482.
- NAD + 3-Hydroxy-OPC4-CoA ⇌ H+ + NADH + 3-Oxo-OPC4-CoA in the cytosol. rxn07688 (EC 1.1.1.35), encoded by FZTC01000007_1_83 or FZTC01000019_1_105 or FZTC01000022_1_258. KEGG R07898; MetaNetX MNXR111481.
- Acetyl-CoA + (4Z,7Z,10Z,13Z,16Z,19Z)-Docosahexaenoyl-CoA ⇌ CoA + (6Z,9Z,12Z,15Z,18Z,21Z)-3-Oxotetracosahexa-6,9,12,15,18,21-enoyl-CoA in the cytosol. rxn07727 (EC 2.3.1.16, 2.3.1.9), encoded by FZTC01000007_1_82 or FZTC01000019_1_107 or FZTC01000019_1_573 or FZTC01000022_1_259 or FZTC01000023_1_88 or FZTC01000034_1_29. KEGG R07937; MetaNetX MNXR111520.
- Acetyl-CoA + (4Z,7Z,10Z,13Z,16Z)-Docosapentaenoyl-CoA ⇌ CoA + (6Z,9Z,12Z,15Z,18Z)-3-Oxotetracosapenta-6,9,12,15,18-enoyl-CoA in the cytosol. rxn07743 (EC 2.3.1.16, 2.3.1.9), encoded by FZTC01000007_1_82 or FZTC01000019_1_107 or FZTC01000019_1_573 or FZTC01000022_1_259 or FZTC01000023_1_88 or FZTC01000034_1_29. KEGG R07953; MetaNetX MNXR111536.
- CoA + 7-Methyl-3-oxo-6-octenoyl-CoA ⇌ Acetyl-CoA + 5-Methylhex-4-enoyl-CoA in the cytosol. 7-methyl-3-oxo-6-octenoyl-CoA:acetyl-CoA C-acyltransferase (EC 2.3.1.16, 2.3.1.9), encoded by FZTC01000007_1_82 or FZTC01000019_1_107 or FZTC01000019_1_573 or FZTC01000022_1_259 or FZTC01000023_1_88 or FZTC01000034_1_29. KEGG R08091; MetaNetX MNXR111670.
- CoA + 5-Methyl-3-oxo-4-hexenoyl-CoA ⇌ H+ + Acetyl-CoA + Dimethylacryloyl-CoA in the cytosol. 3-methylcrotonyl-CoA:acetyl-CoA C-acyltransferase (EC 2.3.1.16, 2.3.1.9), encoded by FZTC01000007_1_82 or FZTC01000019_1_107 or FZTC01000019_1_573 or FZTC01000022_1_259 or FZTC01000023_1_88 or FZTC01000034_1_29. KEGG R08095; MetaNetX MNXR111674.
- ATP + Butyrate ⇌ ADP + Butanoylphosphate in the cytosol. ATP:butanoate 1-phosphotransferase (EC 2.7.2.7, 2.7.2.1, 2.7.2.15, 2.7.2.14), encoded by FZTC01000022_1_322 or FZTC01000022_1_323. KEGG R01688; MetaNetX MNXR107122.
- (S)-3-Hydroxybutyryl-CoA ⇌ H2O + Crotonyl-CoA in the cytosol. (S)-3-Hydroxybutanoyl-CoA hydro-lyase (EC 4.2.1.55), encoded by FZTC01000019_1_97. KEGG R03026; MetaNetX MNXR97883.
- (R)-3-Hydroxybutanoyl-CoA ⇌ H2O + Crotonyl-CoA in the cytosol. (3R)-3-Hydroxybutanoyl-CoA hydro-lyase (EC 4.2.1.55), encoded by FZTC01000019_1_97. KEGG R03027; MetaNetX MNXR107898.
- H2O + H+ + Crotonyl-CoA ⇌ 3-Hydroxybutanoyl-CoA in the cytosol. rxn03874 (EC 4.2.1.55), encoded by FZTC01000019_1_97. KEGG R05595; MetaNetX MNXR109706.
- H+ + ATP + Isobutyrate ⇌ ADP + 2-Methylpropionyl phosphate in the cytosol. ATP:branched-chain-fatty-acid 1-phosphotransferase (EC 2.7.2.7, 2.7.2.1, 2.7.2.15, 2.7.2.14), encoded by FZTC01000022_1_322 or FZTC01000022_1_323. KEGG R04002; MetaNetX MNXR108581.
- NAD + 3alpha,7alpha,24-Trihydroxy-5beta-cholestanoyl-CoA ⇌ H+ + NADH + 3alpha,7alpha-Dihydroxy-5beta-24-oxocholestanoyl-CoA in the cytosol. 3alpha,7alpha,24-trihydroxy-5beta-cholestanoyl-CoA:NAD+ oxidoreductase (EC 1.1.1.35), encoded by FZTC01000007_1_83 or FZTC01000019_1_105 or FZTC01000022_1_258. KEGG R04810; MetaNetX MNXR109134.
- CoA + 3alpha,7alpha-Dihydroxy-5beta-24-oxocholestanoyl-CoA → Propionyl-CoA + Chenodeoxyglycocholoyl-CoA in the cytosol. acetyl-CoA C-acyltransferase, putative / 3-ketoacyl-CoA thiolase, putative (EC 2.3.1.16, 2.3.1.9), encoded by FZTC01000007_1_82 or FZTC01000019_1_107 or FZTC01000019_1_573 or FZTC01000022_1_259 or FZTC01000023_1_88 or FZTC01000034_1_29.
- NAD + 3alpha,7alpha,12alpha,24-Tetrahydroxy-5beta-cholestanoyl-CoA ⇌ H+ + NADH + 3alpha,7alpha,12alpha-Trihydroxy-5beta-24-oxocholestanoyl-CoA in the cytosol. 3alpha,7alpha,12alpha,24-tetrahydroxy-5beta-cholestanoyl-CoA:NAD+ oxidoreductase (EC 1.1.1.35), encoded by FZTC01000007_1_83 or FZTC01000019_1_105 or FZTC01000022_1_258. KEGG R04812; MetaNetX MNXR109136.
- NAD + (24R,25R)-3alpha,7alpha,12alpha,24-Tetrahydroxy-5beta-cholestan-26- oyl-CoA ⇌ H+ + NADH + 3alpha,7alpha,12alpha-Trihydroxy-5beta-24-oxocholestanoyl-CoA in the cytosol. 3alpha,7alpha,12alpha,24-tetrahydroxy-5beta-cholestanoyl-CoA:NAD+ oxidoreductase (EC 1.1.1.35), encoded by FZTC01000007_1_83 or FZTC01000019_1_105 or FZTC01000022_1_258.
- NAD + (Hydroxymethylphenyl)succinyl-CoA ⇌ H+ + NADH + Benzoylsuccinyl-CoA in the cytosol. (3S)-3-Hydroxyacyl-CoA:NAD+ oxidoreductase (EC 1.1.1.35), encoded by FZTC01000007_1_83 or FZTC01000019_1_105 or FZTC01000022_1_258. KEGG R05575; MetaNetX MNXR109693.
- H+ + NADH + 3-Oxoadipyl-CoA → NAD + (3S)-3-Hydroxyadipyl-CoA in the cytosol. (S)-3-hydroxyacyl-CoA:NAD+ oxidoreductase (EC 1.1.1.35), encoded by FZTC01000007_1_83 or FZTC01000019_1_105 or FZTC01000022_1_258. KEGG R06941; MetaNetX MNXR100555.
- NAD + 3-Hydroxy-5-methylhex-4-enoyl-CoA ⇌ H+ + NADH + 5-Methyl-3-oxo-4-hexenoyl-CoA in the cytosol. 3-hydroxy-5-methylhex-4-enoyl-CoA:NAD+ oxidoreductase (EC 1.1.1.35), encoded by FZTC01000007_1_83 or FZTC01000019_1_105 or FZTC01000022_1_258. KEGG R08094; MetaNetX MNXR111673.
- NAD + (S)-3-Hydroxyoctadecanoyl-CoA → H+ + NADH + 3-Oxostearoyl-CoA in the cytosol. 3-hydroxyacyl-CoA dehydrogenase (3-oxooctadecanoyl-CoA) (EC 1.1.1.35), encoded by FZTC01000007_1_83 or FZTC01000019_1_105 or FZTC01000022_1_258.
- CoA + 3-Oxostearoyl-CoA → H+ + Acetyl-CoA + Palmitoyl-CoA in the cytosol. 3-ketoacyl-CoA thiolase (EC 2.3.1.16, 2.3.1.9), encoded by FZTC01000007_1_82 or FZTC01000019_1_107 or FZTC01000019_1_573 or FZTC01000022_1_259 or FZTC01000023_1_88 or FZTC01000034_1_29.
- NAD + (2R)-3-hydroxy-2-methylpropanoate ⇌ H+ + NADH + (2S)-2-methyl-3-oxopropanoate in the cytosol. 3-Hydroxy-2-methylpropanoate:NAD+ oxidoreductase (EC 1.1.1.35), encoded by FZTC01000007_1_83 or FZTC01000019_1_105 or FZTC01000022_1_258.

Genes: FZTC01000007_1_82, FZTC01000019_1_107, FZTC01000019_1_573, FZTC01000022_1_259, FZTC01000023_1_88, FZTC01000034_1_29, FZTC01000022_1_322, FZTC01000022_1_323, FZTC01000007_1_83, FZTC01000019_1_105, FZTC01000022_1_258, FZTC01000019_1_97